Cholesterol metabolism in Blautia nov ERR1022435
Subsystem of AGORA2 Blautia nov ERR1022435, a genome-scale metabolic model of Blautia nov ERR1022435, version 2.01. It holds 4 reactions and 3 genes.

1. Dimethylallyltranstransferase (DMATT), EC 2.5.1.1
   Dimethylallyl diphosphate + Isopentenyl diphosphate → Geranyl diphosphate + Diphosphate  (cytosol)
   Genes: ERR1022435.contigs.RAST.CDS.2594 and ERR1022435.contigs.RAST.CDS.2594 and ERR1022435.contigs.RAST.CDS.2594 and ERR1022435.contigs.RAST.CDS.2594

2. Geranyltranstransferase (GRTT), EC 2.5.1.10
   Geranyl diphosphate + Isopentenyl diphosphate → Farnesyl diphosphate + Diphosphate  (cytosol)
   Genes: ERR1022435.contigs.RAST.CDS.2594 and ERR1022435.contigs.RAST.CDS.2594 and ERR1022435.contigs.RAST.CDS.2594 and ERR1022435.contigs.RAST.CDS.2594

3. Farnesyltranstransferase (FRTT), EC 2.5.1.29
   Farnesyl diphosphate + Isopentenyl diphosphate → 2-trans,6-trans,10-trans-geranylgeranyl diphosphate(3-) + Diphosphate  (cytosol)
   Genes: ERR1022435.contigs.RAST.CDS.2594 or ERR1022435.contigs.RAST.CDS.2594 or ERR1022435.contigs.RAST.CDS.2903

4. Farnesyltranstransferase (Trans, Trans, Cis-Geranylgeranyl Diphosphate-Generating) (FT), EC 2.5.1.-
   Farnesyl diphosphate + Isopentenyl diphosphate → Diphosphate + trans,trans,cis-Geranylgeranyl diphosphate  (cytosol)
   Genes: ERR1022435.contigs.RAST.CDS.2077

Genes: ERR1022435.contigs.RAST.CDS.2594, ERR1022435.contigs.RAST.CDS.2903, ERR1022435.contigs.RAST.CDS.2077